iNaus (maureencarey/paradigm): Fatty acid biosynthesis
Organism: an organism or community that the file does not name
13 reactions.
The model file names no subsystems; reactions are grouped by the subsystem or pathway that their identifiers have in BiGG, VMH, KEGG or MetaCyc, so a group may be only a fragment of its pathway.

reaction | equation | compartment | EC | gene rule | PMID
FACOAL182: Fatty acid  CoA ligase  octadecynoate | ATP + CoA + Octadecadienoate n C182 => AMP + Octadecynoyl CoA n C182CoA + Diphosphate | cytoplasm | - | - | -
PLDPC_STC_STC_c: Phospholipase D (18:0/18:0) (phosphatidylcholine) | H2O + Phosphatidylcholine(18:0/18:0) => Choline + H+ + 1,2-dioctadecanoyl-sn-glycerol 3-phosphate | cytoplasm | - | - | -
PLDPC_DHA_GLNA_c: Phospholipase D (22:6(4Z,7Z,10Z,13Z,16Z,19Z)/18:3(6Z,9Z,12Z)) (phosphatidylcholine) | H2O + Phosphatidylcholine(22:6(4Z,7Z,10Z,13Z,16Z,19Z)/18:3(6Z,9Z,12Z)) => Choline + H+ + 1-4,7,10,13,16,19-docosahexaenoyl-2-6,9,12-octadecatrienoyl-sn-glycerol-3-phosphate | cytoplasm | - | - | -
PLA2PE_LNA_LNA_c: Phospholipase A2 (18:2(9Z,12Z)/18:2(9Z,12Z)) (phosphatidylethanolamine) | H2O + Phosphatidylethanolamine(18:2(9Z,12Z)/18:2(9Z,12Z)) => 1-18:2(9Z,12Z)-2-lysophosphatidylethanolamine + H+ + Linoleic acid (all cis C18:2) n-6 | cytoplasm | - | - | -
PLA2PC_LNA_LNA_c: Phospholipase A2 (18:2(9Z,12Z)/18:2(9Z,12Z) (phosphatidylcholine) | H2O + Phosphatidylcholine(18:2(9Z,12Z)/18:2(9Z,12Z)) => 1-18:2(9Z,12Z)-2-lysophosphatidylcholine + H+ + Linoleic acid (all cis C18:2) n-6 | cytoplasm | - | - | -
PLDPC_LNA_OLE_c: Phospholipase D (18:2(9Z,12Z)/18:1(9Z)) (phosphatidylcholine) | H2O + Phosphatidylcholine(18:2(9Z,12Z)/18:1(9Z)) => Choline + H+ + 1-9,12-octadecadienoyl-2-9-octadecenoyl-sn-glycerol-3-phosphate | cytoplasm | - | - | -
PLA2PE_OLE_OLE_c: Phospholipase A2 (18:1(9Z)/18:1(9Z)) (phosphatidylethanolamine) | H2O + Phosphatidylethanolamine(18:1(9Z)/18:1(9Z)) => 1-Acyl-sn-glycero-3-phosphoethanolamine (n-C18:1) + H+ + Octadecenoate (n-C18:1) | cytoplasm | - | - | -
PLDPE_STC_STC_c: Phospholipase D (18:0/18:0) (phosphatidylethanolamine) | H2O + Phosphatidylethanolamine (dioctadecanoyl, n-C18:0) => Ethanolamine + H+ + 1,2-dioctadecanoyl-sn-glycerol 3-phosphate | cytoplasm | - | - | -
PLDPC_MYRS_MYRS_c: Phospholipase D (14:0/14:0) (phosphatidylcholine) | H2O + Phosphatidylcholine(14:0/14:0) => Choline + H+ + 1,2-ditetradecanoyl-sn-glycerol 3-phosphate | cytoplasm | - | - | -
PLDPC_STC_LNA_c: Phospholipase D (18:0/18:2(9Z,12Z)) (phosphatidylcholine) | H2O + Phosphatidylcholine(18:0/18:2(9Z,12Z)) => Choline + H+ + 1-octadecanoyl-2-9,12-octadecadienoyl-sn-glycerol-3-phosphate | cytoplasm | - | - | -
PLDPC_OLE_PALM_c: Phospholipase D (18:1(9Z)/16:0) (phosphatidylcholine) | H2O + Phosphatidylcholine(18:1(9Z)/16:0) => Choline + H+ + 1-(9Z)-octadecenoyl,2-hexadecanoyl-sn-glycerol 3-phosphate | cytoplasm | - | - | -
PLDPE_EPA_GLNA_c: Phospholipase D (20:5(5Z,8Z,11Z,14Z,17Z)/18:3(6Z,9Z,12Z)) (phosphatidylethanolamine) | H2O + Phosphatidylethanolamine(20:5(5Z,8Z,11Z,14Z,17Z)/18:3(6Z,9Z,12Z)) => Ethanolamine + H+ + 1-5,8,11,14,17-eicosapentaenoyl-2-6,9,12-octadecatrienoyl-sn-glycerol-3-phosphate | cytoplasm | - | - | -
PLA2PE_STC_OLE_c: Phospholipase A2 (18:0/18:1(9Z)) (phosphatidylethanolamine) | H2O + Phosphatidylethanolamine (18:0/18:1(9Z)) => 1-Acyl-sn-glycero-3-phosphoethanolamine (n-C18:0) + H+ + Octadecenoate (n-C18:1) | cytoplasm | - | - | -